One subsystem of Unknown_SEED_model (yw595/SEED), a genome-scale metabolic model of Escherichia coli KO11FL: 3 reactions and 9 genes.
The model file names no subsystems; reactions are grouped by the subsystem or pathway that their identifiers have in BiGG, VMH, KEGG or MetaCyc, so a group may be only a fragment of its pathway.

- ATP + Glycerol ⇌ ADP + Glycerol-3-phosphate in the cytosol. ATP:glycerol 3-phosphotransferase (EC 2.7.1.30), encoded by peg.4954.
- NAD + Glycerol ⇌ NADH + H+ + Glycerone in the cytosol. Glycerol:NAD+ oxidoreductase (EC 1.1.1.6), encoded by (peg.2014) or (peg.4511).
- NAD + Glycerol ⇌ NADH + H+ + D-Glyceraldehyde in the cytosol. Glycerol:NAD+ oxidoreductase (EC 1.1.1.2), encoded by (peg.1152) or (peg.4526 and peg.5154) or (peg.4467) or (peg.2166) or (peg.549).

Subsystem: Glycerolipid metabolism